SRR9205691.asm1 (Gibbons-Lab/2021_microbiome_course_data): TCA cycle
Organism: an organism or community that the file does not name
3 reactions and 5 genes.
The model file names no subsystems; reactions are grouped by the subsystem or pathway that their identifiers have in BiGG, VMH, KEGG or MetaCyc, so a group may be only a fragment of its pathway.

reaction | equation | compartment | EC | gene rule | PMID
OOR3r: 2-oxoglutarate synthase (rev) | 2-Oxoglutarate + Coenzyme A + Oxidized ferredoxin -> H+ + CO2 + Reduced ferredoxin + Succinyl-CoA | cytosol | 1.2.7.3 | k141_31_261 and k141_31_262 | -
PC: Pyruvate carboxylase | ATP + Bicarbonate + Pyruvate -> ADP + H+ + Oxaloacetate + Phosphate | cytosol | 6.4.1.1 | k141_31_39 | -
PDHcr: Pyruvate dehydrogenase (dihydrolipoamide dehydrogenase) reversible | Dihydrolipoamide + Nicotinamide adenine dinucleotide -> H+ + Lipoamide + Nicotinamide adenine dinucleotide - reduced | cytosol | 1.8.1.4 | k141_28_189 or k141_68_171 | -